One subsystem of SRR9220303.asm1 (Gibbons-Lab/2021_microbiome_course_data), a genome-scale metabolic model of an organism or community that the file does not name: 12 reactions and 14 genes.
The model file names no subsystems; reactions are grouped by the subsystem or pathway that their identifiers have in BiGG, VMH, KEGG or MetaCyc, so a group may be only a fragment of its pathway.

- L-Arginine [extracellular space] + ATP [cytosol] + H2O [cytosol] -> ADP [cytosol] + L-Arginine [cytosol] + H+ [cytosol] + Phosphate [cytosol]. L-arginine transport via ABC system (EC 3.6.3.21), encoded by k141_14_17 or k141_43_42 or k141_54_5 or (k141_14_17 and k141_54_6) or (k141_14_16 and k141_14_17 and k141_54_6). Rhea 29879, 29880; MetaNetX MNXR95952.
- L-Asparagine [extracellular space] + ATP [cytosol] + H2O [cytosol] -> ADP [cytosol] + L-Asparagine [cytosol] + H+ [cytosol] + Phosphate [cytosol]. L-asparagine transport via ABC system, encoded by k141_14_17 or k141_43_42 or k141_54_5. MetaNetX MNXR96065.
- ATP [cytosol] + Glycine [extracellular space] + H2O [cytosol] -> ADP [cytosol] + Glycine [cytosol] + H+ [cytosol] + Phosphate [cytosol]. Glycine transport via ABC system, encoded by k141_14_17 or k141_43_42 or k141_54_5. MetaNetX MNXR100367.
- ATP [cytosol] + H2O [cytosol] + L-Lysine [extracellular space] -> ADP [cytosol] + H+ [cytosol] + L-Lysine [cytosol] + Phosphate [cytosol]. L-lysine transport via ABC system (EC 3.6.3.21), encoded by k141_14_17 or k141_43_42 or k141_43_45 or k141_54_5. Rhea 29887, 29888; MetaNetX MNXR101265.
- ATP [cytosol] + H2O [cytosol] + Sodium [extracellular space] -> ADP [cytosol] + H+ [cytosol] + Sodium [cytosol] + Phosphate [cytosol]. NAabc, encoded by k141_61_68 or k141_8_16.
- ATP [cytosol] + H2O [cytosol] + Nitrate [extracellular space] -> ADP [cytosol] + H+ [cytosol] + Nitrate [cytosol] + Phosphate [cytosol]. NO3abc, encoded by k141_43_69.
- ATP [cytosol] + H2O [cytosol] + L-Phenylalanine [extracellular space] -> ADP [cytosol] + H+ [cytosol] + L-Phenylalanine [cytosol] + Phosphate [cytosol]. PHEabc, encoded by k141_14_17 or k141_43_42 or k141_54_5.
- ATP [cytosol] + H2O [cytosol] + Raffinose [extracellular space] -> ADP [cytosol] + H+ [cytosol] + Phosphate [cytosol] + Raffinose [cytosol]. Raffinose transport via ABC system (import), encoded by k141_22_115. MetaNetX MNXR103417.
- ATP [cytosol] + H2O [cytosol] + L-Serine [extracellular space] -> ADP [cytosol] + H+ [cytosol] + Phosphate [cytosol] + L-Serine [cytosol]. L-serine transport via ABC system, encoded by k141_14_17 or k141_43_42 or k141_54_5. MetaNetX MNXR104351.
- ATP [cytosol] + H2O [cytosol] + L-Threonine [extracellular space] -> ADP [cytosol] + H+ [cytosol] + Phosphate [cytosol] + L-Threonine [cytosol]. L-threonine transport via ABC system, encoded by k141_14_17 or k141_43_42 or k141_54_5 or (k141_74_43 and k141_74_44 and k141_74_45 and k141_74_46). MetaNetX MNXR104849.
- ATP [cytosol] + H2O [cytosol] + L-Tryptophan [extracellular space] -> ADP [cytosol] + H+ [cytosol] + Phosphate [cytosol] + L-Tryptophan [cytosol]. TRPabc, encoded by k141_14_17 or k141_43_42 or k141_54_5.
- ATP [cytosol] + H2O [cytosol] + L-Tyrosine [extracellular space] -> ADP [cytosol] + H+ [cytosol] + Phosphate [cytosol] + L-Tyrosine [cytosol]. TYRabc, encoded by k141_14_17 or k141_43_42 or k141_54_5.

Genes: k141_14_17, k141_43_42, k141_54_5, k141_54_6, k141_14_16, k141_43_45, k141_61_68, k141_8_16, k141_43_69, k141_22_115, k141_74_43, k141_74_44, k141_74_45, k141_74_46

Subsystem: ATP-driven transport